ethylene glycol degradation in an organism or community that the file does not name
Subsystem of filtered-Reactions.tbl (DriesClose/Validation-PaRMMoSaHN), a genome-scale metabolic model of an organism or community that the file does not name. It holds 6 reactions and 4 genes.

- NAD + 1,2-Ethanediol <-> H+ + NADH + Glycolaldehyde in the cytosol. 1,2-Ethanediol:NAD+ oxidoreductase (EC 1.1.1.77), encoded by OCPOBL_06535 or OCPOBL_08295 or OCPOBL_15640.
- H2O + NAD + Glycolaldehyde <-> 2 H+ + NADH + Glycolate in the cytosol. glycolaldehyde:NAD+ oxidoreductase (EC 1.2.1.21), encoded by OCPOBL_10960.
- NAD + 1,2-Propanediol <-> H+ + NADH + L-Lactaldehyde in the cytosol. Propane-1,2-diol:NAD+ oxidoreductase (EC 1.1.1.77), encoded by OCPOBL_06535 or OCPOBL_08295 or OCPOBL_15640.
- H2O + NAD + L-Lactaldehyde -> 2 H+ + NADH + L-Lactate in the cytosol. (S)-lactaldehyde:NAD+ oxidoreductase (EC 1.2.1.21), encoded by OCPOBL_10960.
- NAD + (2S)-propane-1,2-diol <-> H+ + NADH + L-Lactaldehyde in the cytosol. (S)-Propane-1,2-diol:NAD+ oxidoreductase (EC 1.1.1.77), encoded by OCPOBL_06535 or OCPOBL_08295 or OCPOBL_15640.
- NAD + (R)-1,2-Propanediol <-> H+ + NADH + D-Lactaldehyde in the cytosol. (R)-Propane-1,2-diol:NAD+ oxidoreductase (EC 1.1.1.77), encoded by OCPOBL_06535 or OCPOBL_08295 or OCPOBL_15640.